One subsystem of new_model_v2 (LewisLabUCSD/celegans_reconciliation), a genome-scale metabolic model of an organism or community that the file does not name: 3 reactions and 1 gene.

- S-Adenosyl-L-methionine + beta-Alanine → H+ + S-Adenosyl-L-homocysteine + N-methyl-beta-alanine in the cytosol. RXN_6461_c (EC 2.1.1.49), encoded by T07C12.9. proteins: T07C12.9
- S-Adenosyl-L-methionine + N-methyl-beta-alanine → H+ + S-Adenosyl-L-homocysteine + N,N-dimethyl-beta-alanine in the cytosol. RXN_6462_c (EC 2.1.1.-), encoded by T07C12.9. proteins: T07C12.9
- S-Adenosyl-L-methionine + N,N-dimethyl-beta-alanine → H+ + S-Adenosyl-L-homocysteine + Beta-alanine betaine in the cytosol. RXN_6464_c (EC 2.1.1.-), encoded by T07C12.9. proteins: T07C12.9

Subsystem: beta-alanine betaine biosynthesis